1-Acyl-sn-glycero-3-phosphoethanolamine (N-C18:0) metabolism (SMP0694769)

Organism: Ehrlichia chaffeensis
Category: Metabolite Pathway / Metabolic
Propagated by homology from SMP0653491

Description
The metabolism of 1-Acyl-sn-glycero-3-phosphoethanolamine compounds represents a tightly coordinated sequence of biosynthetic and degradative processes that connect lipid metabolism with central carbon pathways such as glycolysis. The pathway typically begins with the formation of glycerol 3-phosphate, generated through the NADPH-dependent reduction of dihydroxyacetone phosphate (DHAP) by glycerol-3-phosphate dehydrogenase, linking the lipid pathway to glycolytic intermediates. This glycerol 3-phosphate then serves as a foundational scaffold for phospholipid biosynthesis. In the first acylation step, glycerol-3-phosphate acyltransferase transfers an acyl group from a corresponding acyl-CoA (such as lauroyl-, myristoyl-, or palmitoyl-CoA) to the sn-1 position, producing a lysophosphatidic acid (LysoPA) species. A second acyl chain, typically unsaturated, is added at the sn-2 position by 1-acylglycerol-3-phosphate O-acyltransferase, forming a fully acylated phosphatidic acid (PA). This PA is then activated by CDP-diglyceride synthetase using cytidine triphosphate (CTP) to yield CDP-diacylglycerol (CDP-DG), a key intermediate in the biosynthesis of phospholipids. Through the action of phosphatidylserine synthase, L-serine is incorporated to form phosphatidylserine (PS), which is subsequently decarboxylated by phosphatidylserine decarboxylase to produce phosphatidylethanolamine (PE). This PE can then undergo N-acylation of its ethanolamine headgroup, catalyzed by phospholipase A1, which transfers an additional acyl group (often saturated) from an acyl-CoA to form 1-Acyl-sn-glycero-3-phosphoethanolamine (N-acyl-PE). At this point, the N-acyl-PE molecule may function as a membrane-associated signaling or structural lipid. However, it can also be routed back into central metabolism. Glycerophosphoryl diester phosphodiesterase hydrolyzes the compound to yield 1-acyl-sn-glycerol 3-phosphate, ethanolamine, and a proton. The liberated ethanolamine is further catabolized by ethanolamine ammonia-lyase, which converts it into acetaldehyde and ammonia. Acetaldehyde is then oxidized by acetaldehyde dehydrogenase in the presence of NAD⁺ and Coenzyme A to form acetyl-CoA, a core metabolic intermediate that feeds directly into the TCA cycle or glycolysis via the acetyl-CoA.